CFT073 (PaulineGHG/aucomana): oleate biosynthesis IV (anaerobic)
Organism: an organism or community that the file does not name
11 reactions and 5 genes.

reaction | equation | compartment | EC | gene rule | PMID
RXN-16619 | a (3R,5Z)-3-hydroxy-tetradec-5-enoyl-[acp] -> a (2E,5Z)-tetradeca-2,5-dienoyl-[acp] + H2O | cytosol | - | c1090 | -
RXN-16620 | a (2E,5Z)-tetradeca-2,5-dienoyl-[acp] + NADH + H+ -> a (5Z)-tetradec-5-enoyl-[acp] + NAD+ | cytosol | - | c1759 | -
RXN-16621 | a (5Z)-tetradec-5-enoyl-[acp] + a malonyl-[acp] + H+ -> a (7Z)-3-oxo-hexadec-7-enoyl-[acp] + a soluble [acyl-carrier protein] + CO2 | cytosol | - | (c1365) or (c1360) or (c2869) | -
RXN-16623 | a (3R,7Z)-3-hydroxy-hexadec-7-enoyl-[acp] -> a (2E,7Z)-hexadeca-2,7-dienoyl-[acp] + H2O | cytosol | - | c1090 | -
RXN-16624 | a (2E,7Z)-hexadeca-2,7-dienoyl-[acp] + NADH + H+ -> a (7Z)-hexadec-7-enoyl-[acp] + NAD+ | cytosol | - | c1759 | -
RXN-16625 | a (7Z)-hexadec-7-enoyl-[acp] + a malonyl-[acp] + H+ -> a (9Z)-3-oxo-octadec-9-enoyl-[acp] + a soluble [acyl-carrier protein] + CO2 | cytosol | - | (c1365) or (c1360) or (c2869) | -
RXN-16627 | a (3R,9Z)-3-hydroxy-octadec-9-enoyl-[acp] -> a (2E,9Z)-octadeca-2,9-dienoyl-[acp] + H2O | cytosol | - | c1090 | -
RXN-16628 | a (2E,9Z)-octadeca-2,9-dienoyl-[acp] + NADH + H+ -> an oleoyl-[acp] + NAD+ | cytosol | - | c1759 | -
RXN-9533: 3-hydroxydecanoyl-[acyl-carrier-protein] dehydratase | a (3R)-3-hydroxydodecanoyl-[acp] -> a (2E)-dodec-2-enoyl-[acp] + H2O | cytosol | - | c1090 | -
RXN-16614 | a (2E)-dodec-2-enoyl-[acp] -> a (3Z)-dodec-3-enoyl-[acp] | cytosol | - | c1090 | -
RXN-16615 | a (3Z)-dodec-3-enoyl-[acp] + a malonyl-[acp] + H+ -> a (5Z)-3-oxo-tetradec-5-enoyl-[acp] + a soluble [acyl-carrier protein] + CO2 | cytosol | - | (c1365) or (c1360) or (c2869) | -

Genes: c1090, c1365, c1360, c2869, c1759